One subsystem of Mycobacterium_SEED_model (GalanVE/MeIA_2025_Bioinformatica), a genome-scale metabolic model of an organism or community that the file does not name: 3 reactions and 5 genes.
The model file names no subsystems; reactions are grouped by the subsystem or pathway that their identifiers have in BiGG, VMH, KEGG or MetaCyc, so a group may be only a fragment of its pathway.

reaction | equation | compartment | EC | gene rule | PMID
rxn07680 | NAD + 3-Hydroxy-OPC8-CoA <-> NADH + H+ + 3-Oxo-OPC8-CoA | cytosol_0 | 1.1.1.211, 1.1.1.35 | fig|6666666.1447716.peg.770 or fig|6666666.1447716.peg.866 or fig|6666666.1447716.peg.772 or fig|6666666.1447716.peg.919 or fig|6666666.1447716.peg.4162 | -
rxn07688 | NAD + 3-Hydroxy-OPC4-CoA <-> NADH + H+ + 3-Oxo-OPC4-CoA | cytosol_0 | 1.1.1.211, 1.1.1.35 | fig|6666666.1447716.peg.4162 or fig|6666666.1447716.peg.919 or fig|6666666.1447716.peg.866 or fig|6666666.1447716.peg.770 or fig|6666666.1447716.peg.772 | -
rxn07684 | NAD + 3-Hydroxy-OPC6-CoA <-> NADH + H+ + 3-Oxo-OPC6-CoA | cytosol_0 | 1.1.1.211, 1.1.1.35 | fig|6666666.1447716.peg.919 or fig|6666666.1447716.peg.4162 or fig|6666666.1447716.peg.770 or fig|6666666.1447716.peg.866 or fig|6666666.1447716.peg.772 | -

Subsystem: alpha-Linolenic acid metabolism